A KEGG organism pathway
Organism: Betaproteobacteria bacterium UKL13-2 (Prokaryotes > Bacteria > Betaproteobacteria > unclassified Betaproteobacteria) (part 3 of 7)
Derived from the reference map by orthology, which does not show that the pathway is active here.

[Reaction sequence 26]
3) 3-Deoxy-D-manno-octulosonate 8-phosphate <=> 3-Deoxy-D-manno-octulosonate. 3-Deoxy-D-manno-octulosonate 8-phosphate + H2O <=> 3-Deoxy-D-manno-octulosonate + Orthophosphate (R03350, EC 3.1.3.45). Catalysed by 3-deoxy-D-manno-octulosonate 8-phosphate phosphatase (KDO 8-P phosphatase): AEM42_02135.
4) 3-Deoxy-D-manno-octulosonate <=> CMP-3-deoxy-D-manno-octulosonate. CTP + 3-Deoxy-D-manno-octulosonate <=> Diphosphate + CMP-3-deoxy-D-manno-octulosonate (R03351, EC 2.7.7.38). Catalysed by 3-deoxy-manno-octulosonate cytidylyltransferase (CMP-KDO synthetase): AEM42_05700.

[Reaction sequence 27]
1) Tetrahydrofolate <=> 5,10-Methylenetetrahydrofolate. 5,10-Methylenetetrahydrofolate + Glycine + H2O <=> Tetrahydrofolate + L-Serine (R00945, EC 2.1.2.1). Catalysed by glycine hydroxymethyltransferase: glyA (AEM42_10960).
2) 5,10-Methylenetetrahydrofolate <=> 5,10-Methenyltetrahydrofolate. 5,10-Methylenetetrahydrofolate + NADP+ <=> 5,10-Methenyltetrahydrofolate + NADPH (R01220, EC 1.5.1.5). Catalysed by methylenetetrahydrofolate dehydrogenase (NADP+) / methenyltetrahydrofolate cyclohydrolase: AEM42_07100.
3) 5,10-Methenyltetrahydrofolate <=> 10-Formyltetrahydrofolate. 5,10-Methenyltetrahydrofolate + H2O <=> 10-Formyltetrahydrofolate + H+ (R01655, EC 3.5.4.9). Catalysed by methylenetetrahydrofolate dehydrogenase (NADP+) / methenyltetrahydrofolate cyclohydrolase: AEM42_07100.
4) 10-Formyltetrahydrofolate <=> Tetrahydrofolate. Tetrahydrofolate + Formate + ATP <=> ADP + Orthophosphate + 10-Formyltetrahydrofolate (R00943, EC 6.3.4.3). Catalysed by formate--tetrahydrofolate ligase: AEM42_14335.

[Reaction sequence 28]
1) Glycine + Lipoylprotein <=> [Protein]-S8-aminomethyldihydrolipoyllysine + CO2 (R03425, EC 1.4.4.2). Catalysed by glycine cleavage system P protein (glycine dehydrogenase): AEM42_07650.
2) [Protein]-S8-aminomethyldihydrolipoyllysine + Tetrahydrofolate <=> Dihydrolipoylprotein + 5,10-Methylenetetrahydrofolate + Ammonia (R04125, EC 2.1.2.10). Catalysed by glycine cleavage system T protein (aminomethyltransferase): AEM42_07640.
3) Dihydrolipoylprotein <=> Lipoylprotein. Dihydrolipoylprotein + NAD+ <=> Lipoylprotein + NADH + H+ (R03815, EC 1.8.1.4). Catalysed by dihydrolipoyl dehydrogenase: AEM42_06135, AEM42_07905.
4) From the substrate of step 2: Glycine + Tetrahydrofolate <=> Ammonia + 5,10-Methylenetetrahydrofolate. Glycine + Tetrahydrofolate + NAD+ <=> 5,10-Methylenetetrahydrofolate + Ammonia + CO2 + NADH + H+ (R01221, EC 1.4.1.27). Catalysed by glycine cleavage system P protein (glycine dehydrogenase): AEM42_07650; dihydrolipoyl dehydrogenase: AEM42_06135, AEM42_07905; glycine cleavage system T protein (aminomethyltransferase): AEM42_07640; glycine cleavage system H protein: AEM42_07645.

[Reaction sequence 29]
1) 3-Methyl-2-oxobutanoic acid + Acetyl-CoA <=> alpha-Isopropylmalate. alpha-Isopropylmalate + CoA <=> Acetyl-CoA + 3-Methyl-2-oxobutanoic acid + H2O (R01213, EC 2.3.3.13). Catalysed by 2-isopropylmalate synthase: AEM42_13040.
2) alpha-Isopropylmalate => (2R,3S)-3-Isopropylmalate. alpha-Isopropylmalate <=> 2-Isopropylmaleate + H2O (R03968, EC 4.2.1.33). Catalysed by 3-isopropylmalate/(R)-2-methylmalate dehydratase large subunit: AEM42_06235, AEM42_06390; 3-isopropylmalate/(R)-2-methylmalate dehydratase small subunit: AEM42_06240, AEM42_06395. Then: (2R,3S)-3-Isopropylmalate <=> 2-Isopropylmaleate + H2O (R04001, EC 4.2.1.33). Catalysed by 3-isopropylmalate/(R)-2-methylmalate dehydratase large subunit: AEM42_06235, AEM42_06390; 3-isopropylmalate/(R)-2-methylmalate dehydratase small subunit: AEM42_06240, AEM42_06395.
3) (2R,3S)-3-Isopropylmalate <=> 4-Methyl-2-oxopentanoate. (2R,3S)-3-Isopropylmalate + NAD+ <=> (2S)-2-Isopropyl-3-oxosuccinate + NADH + H+ (R04426, EC 1.1.1.85). Catalysed by 3-isopropylmalate dehydrogenase: AEM42_06245. Then: 4-Methyl-2-oxopentanoate + CO2 <=> (2S)-2-Isopropyl-3-oxosuccinate (R01652). Non-enzymatic.

[Reaction sequence 30 (genes listed for only part of it)]
1) Acetyl-CoA <=> Malonyl-CoA. ATP + Acetyl-CoA + HCO3- <=> ADP + Orthophosphate + Malonyl-CoA (R00742, EC 6.4.1.2). Catalysed by acetyl-CoA carboxylase, biotin carboxylase subunit: AEM42_00915; acetyl-CoA carboxylase carboxyl transferase subunit alpha: AEM42_06795; acetyl-CoA carboxylase carboxyl transferase subunit beta: AEM42_06280; acetyl-CoA carboxylase biotin carboxyl carrier protein: AEM42_00920.
2) Malonyl-CoA <=> Malonyl-[acyl-carrier protein]. Malonyl-CoA + Acyl-carrier protein <=> CoA + Malonyl-[acyl-carrier protein] (R01626, EC 2.3.1.39). Catalysed by [acyl-carrier-protein] S-malonyltransferase: AEM42_07390.
3) From the substrate of step 1: Acetyl-CoA <=> Acetyl-[acyl-carrier protein]. Reaction R01624. No gene is listed for this step.
4) Acetyl-[acyl-carrier protein] + Malonyl-[acyl-carrier protein] <=> Acetoacetyl-[acp]. Reaction R04355 (AEM42_07405), as in step 1 of reaction sequence 1.
- Alternative to steps 3-4: Acetyl-CoA + Malonyl-[acyl-carrier protein] <=> Acetoacetyl-[acp]. Acetyl-CoA + Malonyl-[acyl-carrier protein] <=> Acetoacetyl-[acp] + CoA + CO2 (R10707, EC 2.3.1.180). Catalysed by 3-oxoacyl-[acyl-carrier-protein] synthase III: AEM42_04420, AEM42_07385.

[Reaction sequence 31]
1) Octanoyl-[acp] <=> [Lipoyl-carrier protein E2]-N6-octanoyl-L-lysine. Octanoyl-[acp] + Lipoyl-carrier protein E2 <=> [Lipoyl-carrier protein E2]-N6-octanoyl-L-lysine + Acyl-carrier protein (R12427, EC 2.3.1.181). Catalysed by lipoyl(octanoyl) transferase: AEM42_01535.
2) [Lipoyl-carrier protein E2]-N6-octanoyl-L-lysine <=> Enzyme N6-(dihydrolipoyl)lysine. [Lipoyl-carrier protein E2]-N6-octanoyl-L-lysine + [Fe-S] cluster scaffold protein carrying a [4Fe-4S]2+ cluster + 2 S-Adenosyl-L-methionine + 2 Reduced [2Fe-2S] ferredoxin + 8 H+ <=> Enzyme N6-(dihydrolipoyl)lysine + [Fe-S] cluster scaffold protein + 2 Hydrogen sulfide + 4 Fe2+ + 2 L-Methionine + 2 5'-Deoxyadenosine + 2 Oxidized [2Fe-2S] ferredoxin (R12423, EC 2.8.1.8). Catalysed by lipoyl synthase: AEM42_01540.
3) From the substrate of step 1: Octanoyl-[acp] <=> [Glycine cleavage system H]-N6-octanoyl-L-lysine. Octanoyl-[acp] + Glycine cleavage system H <=> [Glycine cleavage system H]-N6-octanoyl-L-lysine + Acyl-carrier protein (R12428, EC 2.3.1.181). Catalysed by lipoyl(octanoyl) transferase: AEM42_01535.
4) [Glycine cleavage system H]-N6-octanoyl-L-lysine <=> Dihydrolipoylprotein. [Glycine cleavage system H]-N6-octanoyl-L-lysine + [Fe-S] cluster scaffold protein carrying a [4Fe-4S]2+ cluster + 2 S-Adenosyl-L-methionine + 2 Reduced [2Fe-2S] ferredoxin + 8 H+ <=> Dihydrolipoylprotein + [Fe-S] cluster scaffold protein + 2 Hydrogen sulfide + 4 Fe2+ + 2 L-Methionine + 2 5'-Deoxyadenosine + 2 Oxidized [2Fe-2S] ferredoxin (R12424, EC 2.8.1.8). Catalysed by lipoyl synthase: AEM42_01540.

[Reaction sequence 32]
1) 1,6-Anhydro-N-acetyl-beta-muramate <=> N-Acetylmuramic acid 6-phosphate. ATP + 1,6-Anhydro-N-acetyl-beta-muramate + H2O <=> ADP + N-Acetylmuramic acid 6-phosphate (R12755, EC 2.7.1.170). Catalysed by anhydro-N-acetylmuramic acid kinase: AEM42_08515.
2) N-Acetylmuramic acid 6-phosphate <=> N-Acetylmuramate. N-Acetylmuramic acid 6-phosphate + H2O <=> N-Acetylmuramate + Orthophosphate (R11785, EC 3.1.3.105). Catalysed by N-acetyl-D-muramate 6-phosphate phosphatase: AEM42_10040.
3) N-Acetylmuramate <=> N-Acetylmuramic acid alpha-1-phosphate. N-Acetylmuramate + ATP <=> N-Acetylmuramic acid alpha-1-phosphate + ADP (R11024, EC 2.7.1.221). Catalysed by N-acetylmuramate 1-kinase: AEM42_14585.
4) N-Acetylmuramic acid alpha-1-phosphate <=> UDP-N-acetylmuramate. N-Acetylmuramic acid alpha-1-phosphate + UTP <=> UDP-N-acetylmuramate + Diphosphate (R11025, EC 2.7.7.99). Catalysed by N-acetyl-alpha-D-muramate 1-phosphate uridylyltransferase: AEM42_14580.

[Reaction sequence 33]
1) L-Glutamate <=> L-Glutamyl 5-phosphate. ATP + L-Glutamate <=> ADP + L-Glutamyl 5-phosphate (R00239, EC 2.7.2.11). Catalysed by glutamate 5-kinase: AEM42_05010.
2) L-Glutamyl 5-phosphate <=> L-Glutamate 5-semialdehyde. L-Glutamate 5-semialdehyde + Orthophosphate + NADP+ <=> L-Glutamyl 5-phosphate + NADPH + H+ (R03313, EC 1.2.1.41). Catalysed by glutamate-5-semialdehyde dehydrogenase: AEM42_02210.
3) L-Glutamate 5-semialdehyde <=> (S)-1-Pyrroline-5-carboxylate. L-Glutamate 5-semialdehyde <=> (S)-1-Pyrroline-5-carboxylate + H2O (R03314). Non-enzymatic.
4) (S)-1-Pyrroline-5-carboxylate <=> L-Proline. L-Proline + NADP+ <=> (S)-1-Pyrroline-5-carboxylate + NADPH + H+ (R01251, EC 1.5.1.2). Catalysed by pyrroline-5-carboxylate reductase: AEM42_02165.

[Reaction sequence 34]
1) alpha-D-Glucose <=> alpha-D-Glucose 6-phosphate. Reaction R01786 (AEM42_02480), as in step 1 of reaction sequence 8.
2) alpha-D-Glucose 6-phosphate <=> D-Glucose 1-phosphate. D-Glucose 1-phosphate <=> alpha-D-Glucose 6-phosphate (R00959, EC 5.4.2.2). Catalysed by phosphomannomutase / phosphoglucomutase: AEM42_07000.
3) D-Glucose 1-phosphate <=> UDP-glucose. UTP + D-Glucose 1-phosphate <=> Diphosphate + UDP-glucose (R00289, EC 2.7.7.9). Catalysed by UTP--glucose-1-phosphate uridylyltransferase: AEM42_12465.

[Reaction sequence 35]
1) Phosphatidylethanolamine <=> Phosphatidyl-N-methylethanolamine. S-Adenosyl-L-methionine + Phosphatidylethanolamine <=> S-Adenosyl-L-homocysteine + Phosphatidyl-N-methylethanolamine (R02056, EC 2.1.1.17). Catalysed by phosphatidylethanolamine/phosphatidyl-N-methylethanolamine N-methyltransferase: AEM42_07265.
2) Phosphatidyl-N-methylethanolamine <=> Phosphatidyl-N-dimethylethanolamine. S-Adenosyl-L-methionine + Phosphatidyl-N-methylethanolamine <=> S-Adenosyl-L-homocysteine + Phosphatidyl-N-dimethylethanolamine (R03424, EC 2.1.1.71). Catalysed by phosphatidylethanolamine/phosphatidyl-N-methylethanolamine N-methyltransferase: AEM42_07265.
3) Phosphatidyl-N-dimethylethanolamine <=> Phosphatidylcholine. S-Adenosyl-L-methionine + Phosphatidyl-N-dimethylethanolamine <=> S-Adenosyl-L-homocysteine + Phosphatidylcholine (R01320, EC 2.1.1.71). Catalysed by phosphatidylethanolamine/phosphatidyl-N-methylethanolamine N-methyltransferase: AEM42_07265.

[Reaction sequence 36]
1) Phosphatidate <=> CDP-diacylglycerol. CTP + Phosphatidate <=> Diphosphate + CDP-diacylglycerol (R01799, EC 2.7.7.41). Catalysed by phosphatidate cytidylyltransferase: AEM42_12405.
2) CDP-diacylglycerol <=> Phosphatidylserine. CDP-diacylglycerol + L-Serine <=> CMP + Phosphatidylserine (R01800, EC 2.7.8.8). Catalysed by CDP-diacylglycerol---serine O-phosphatidyltransferase: AEM42_13070.
3) Phosphatidylserine <=> Phosphatidylethanolamine. Phosphatidylserine <=> Phosphatidylethanolamine + CO2 (R02055, EC 4.1.1.65). Catalysed by phosphatidylserine decarboxylase: AEM42_11955, AEM42_13075.

[Reaction sequence 37]
1) Carbamoyl phosphate + L-Ornithine <=> L-Citrulline. Carbamoyl phosphate + L-Ornithine <=> Orthophosphate + L-Citrulline (R01398, EC 2.1.3.3). Catalysed by ornithine carbamoyltransferase: AEM42_14820.
2) L-Citrulline + L-Aspartate <=> N-(L-Arginino)succinate. ATP + L-Citrulline + L-Aspartate <=> AMP + Diphosphate + N-(L-Arginino)succinate (R01954, EC 6.3.4.5). Catalysed by argininosuccinate synthase: AEM42_14795.
3) N-(L-Arginino)succinate <=> L-Arginine + Fumarate. N-(L-Arginino)succinate <=> Fumarate + L-Arginine (R01086, EC 4.3.2.1). Catalysed by argininosuccinate lyase: AEM42_01690.

[Reaction sequence 38]
1) D-Fructose 6-phosphate <=> D-Mannose 6-phosphate. D-Mannose 6-phosphate <=> D-Fructose 6-phosphate (R00772, EC 5.3.1.8). Catalysed by mannose-1-phosphate guanylyltransferase / mannose-6-phosphate isomerase: cpsB (AEM42_09155).
2) D-Mannose 6-phosphate <=> D-Mannose 1-phosphate (R01818, EC 5.4.2.8). Catalysed by phosphomannomutase / phosphoglucomutase: AEM42_07000.
3) D-Mannose 1-phosphate <=> GDP-mannose. GTP + D-Mannose 1-phosphate <=> Diphosphate + GDP-mannose (R00885, EC 2.7.7.13). Catalysed by mannose-1-phosphate guanylyltransferase / mannose-6-phosphate isomerase: cpsB.

[Reaction sequence 39]
1) L-Proline <=> (S)-1-Pyrroline-5-carboxylate. L-Proline + Quinone <=> (S)-1-Pyrroline-5-carboxylate + Hydroquinone (R01253, EC 1.5.5.2). Catalysed by RHH-type transcriptional regulator, proline utilization regulon repressor / proline dehydrogenase / delta 1-pyrroline-5-carboxylate dehydrogenase: AEM42_05855.
2) (S)-1-Pyrroline-5-carboxylate <=> L-Glutamate 5-semialdehyde. L-Glutamate 5-semialdehyde <=> (S)-1-Pyrroline-5-carboxylate + H2O (R03314). Non-enzymatic.
3) L-Glutamate 5-semialdehyde <=> L-Glutamate. L-Glutamate 5-semialdehyde + NADP+ + H2O <=> L-Glutamate + NADPH + H+ (R13148, EC 1.2.1.88). Catalysed by RHH-type transcriptional regulator, proline utilization regulon repressor / proline dehydrogenase / delta 1-pyrroline-5-carboxylate dehydrogenase: AEM42_05855.

[Reaction sequence 40]
1) UDP-glucose <=> UDP-glucuronate. UDP-glucose + H2O + 2 NAD+ <=> UDP-glucuronate + 2 NADH + 2 H+ (R00286, EC 1.1.1.22). Catalysed by UDPglucose 6-dehydrogenase: AEM42_09935.
2) UDP-glucuronate <=> UDP-D-galacturonate (R01385, EC 5.1.3.6). Catalysed by UDP-glucuronate 4-epimerase: AEM42_12715.

[Reaction sequence 41 (genes listed for only part of it)]
1) L-Glutamate <=> L-Glutamyl-tRNA(Glu). tRNA(Glu) + L-Glutamate + ATP <=> L-Glutamyl-tRNA(Glu) + Diphosphate + AMP (R05578, EC 6.1.1.17). Catalysed by glutamyl-tRNA synthetase: AEM42_04970.
2) L-Glutamyl-tRNA(Glu) <=> (S)-4-Amino-5-oxopentanoate. L-Glutamyl-tRNA(Glu) + NADPH + H+ <=> (S)-4-Amino-5-oxopentanoate + tRNA(Glu) + NADP+ (R04109, EC 1.2.1.70). Catalysed by glutamyl-tRNA reductase: AEM42_02725, AEM42_10890.
3) (S)-4-Amino-5-oxopentanoate <=> 5-Aminolevulinate. 5-Aminolevulinate <=> (S)-4-Amino-5-oxopentanoate (R02272, EC 5.4.3.8). Catalysed by glutamate-1-semialdehyde 2,1-aminomutase: AEM42_01895, AEM42_02930.
4) 5-Aminolevulinate <=> Porphobilinogen. 2 5-Aminolevulinate <=> Porphobilinogen + 2 H2O (R00036, EC 4.2.1.24). Catalysed by porphobilinogen synthase: AEM42_01880.
5) Porphobilinogen <=> Hydroxymethylbilane. 4 Porphobilinogen + H2O <=> Hydroxymethylbilane + 4 Ammonia (R00084, EC 2.5.1.61). Catalysed by hydroxymethylbilane synthase: AEM42_01155.
6) Hydroxymethylbilane <=> Uroporphyrinogen III. Reaction R03165. No gene is listed for this step.
7) Uroporphyrinogen III <=> Coproporphyrinogen III. Uroporphyrinogen III <=> Coproporphyrinogen III + 4 CO2 (R03197, EC 4.1.1.37). Catalysed by uroporphyrinogen decarboxylase: AEM42_03415.
8) Coproporphyrinogen III <=> Protoporphyrinogen IX. Coproporphyrinogen III + Oxygen <=> Protoporphyrinogen IX + 2 CO2 + 2 H2O (R03220, EC 1.3.3.3). Catalysed by coproporphyrinogen III oxidase: AEM42_02570. Alternatively: Coproporphyrinogen III + 2 S-Adenosyl-L-methionine <=> Protoporphyrinogen IX + 2 CO2 + 2 L-Methionine + 2 5'-Deoxyadenosine (R06895, EC 1.3.98.3). Catalysed by oxygen-independent coproporphyrinogen III oxidase: AEM42_05570.
9) Protoporphyrinogen IX <=> Protoporphyrin. Protoporphyrinogen IX + 3 Acceptor <=> Protoporphyrin + 3 Reduced acceptor (R12605, EC 1.3.99.-). Catalysed by protoporphyrinogen IX oxidase: AEM42_02140.
10) Protoporphyrin <=> Heme. Protoporphyrin + Fe2+ <=> Heme + 2 H+ (R00310, EC 4.98.1.1). Catalysed by protoporphyrin/coproporphyrin ferrochelatase: AEM42_11585.

[Reaction sequence 42 (genes listed for only part of it)]
1) CO2 + D-Ribulose 1,5-bisphosphate <=> 3-Phospho-D-glycerate. Reaction R00024. No gene is listed for this step.
2) 3-Phospho-D-glycerate <=> 3-Phospho-D-glyceroyl phosphate. Reaction R01512 (AEM42_00120), as in step 7 of reaction sequence 8.
3) 3-Phospho-D-glyceroyl phosphate <=> D-Glyceraldehyde 3-phosphate. Reaction R01061 (gapA), as in step 6 of reaction sequence 8.
4) D-Glyceraldehyde 3-phosphate <=> Glycerone phosphate. Reaction R01015 (AEM42_11885), as in step 5 of reaction sequence 8.
5) D-Glyceraldehyde 3-phosphate + Glycerone phosphate <=> D-Fructose 1,6-bisphosphate. Reaction R01068 (AEM42_00105), as in step 4 of reaction sequence 8.
6) D-Fructose 1,6-bisphosphate <=> D-Fructose 6-phosphate. Reaction R00762. No gene is listed for this step.
7) D-Fructose 6-phosphate + D-Glyceraldehyde 3-phosphate <=> D-Erythrose 4-phosphate + D-Xylulose 5-phosphate (R01067, EC 2.2.1.1). Catalysed by transketolase: AEM42_00205, AEM42_00775.
8) D-Erythrose 4-phosphate + Glycerone phosphate <=> Sedoheptulose 1,7-bisphosphate. Sedoheptulose 1,7-bisphosphate <=> Glycerone phosphate + D-Erythrose 4-phosphate (R01829, EC 4.1.2.13). Catalysed by fructose-bisphosphate aldolase, class II: AEM42_00105.
9) From the product of step 7: D-Erythrose 4-phosphate + D-Fructose 6-phosphate <=> Sedoheptulose 7-phosphate + D-Glyceraldehyde 3-phosphate. Reaction R08575. No gene is listed for this step.
10) From the product of step 8: Sedoheptulose 1,7-bisphosphate <=> Sedoheptulose 7-phosphate. Reaction R01845. No gene is listed for this step.
11) Sedoheptulose 7-phosphate + D-Glyceraldehyde 3-phosphate <=> D-Ribose 5-phosphate + D-Xylulose 5-phosphate (R01641, EC 2.2.1.1). Catalysed by transketolase: AEM42_00205, AEM42_00775.
12) D-Ribose 5-phosphate <=> D-Ribulose 5-phosphate (R01056, EC 5.3.1.6). Catalysed by ribose 5-phosphate isomerase A: AEM42_01180.
13) From the product of step 11: D-Xylulose 5-phosphate <=> D-Ribulose 5-phosphate. D-Ribulose 5-phosphate <=> D-Xylulose 5-phosphate (R01529, EC 5.1.3.1). Catalysed by ribulose-phosphate 3-epimerase: AEM42_14540.
14) D-Ribulose 5-phosphate <=> D-Ribulose 1,5-bisphosphate. Reaction R01523. No gene is listed for this step.

[Reaction sequence 43 (genes listed for only part of it)]
1) GTP <=> 2,5-Diamino-6-(5-phospho-D-ribosylamino)pyrimidin-4(3H)-one. GTP + 4 H2O <=> Formate + 2,5-Diamino-6-(5-phospho-D-ribosylamino)pyrimidin-4(3H)-one + 2 Orthophosphate (R00425, EC 3.5.4.25). Catalysed by 3,4-dihydroxy 2-butanone 4-phosphate synthase / GTP cyclohydrolase II: AEM42_10940.
2) 2,5-Diamino-6-(5-phospho-D-ribosylamino)pyrimidin-4(3H)-one <=> 5-Amino-6-(5'-phosphoribosylamino)uracil. 2,5-Diamino-6-(5-phospho-D-ribosylamino)pyrimidin-4(3H)-one + H2O <=> 5-Amino-6-(5'-phosphoribosylamino)uracil + Ammonia (R03459, EC 3.5.4.26). Catalysed by diaminohydroxyphosphoribosylaminopyrimidine deaminase / 5-amino-6-(5-phosphoribosylamino)uracil reductase: AEM42_10950.
3) 5-Amino-6-(5'-phosphoribosylamino)uracil <=> 5-Amino-6-(5'-phospho-D-ribitylamino)uracil. 5-Amino-6-(5'-phospho-D-ribitylamino)uracil + NADP+ <=> 5-Amino-6-(5'-phosphoribosylamino)uracil + NADPH + H+ (R03458, EC 1.1.1.193). Catalysed by diaminohydroxyphosphoribosylaminopyrimidine deaminase / 5-amino-6-(5-phosphoribosylamino)uracil reductase: AEM42_10950.
4) 5-Amino-6-(5'-phospho-D-ribitylamino)uracil <=> 5-Amino-6-(1-D-ribitylamino)uracil. Reaction R07280. No gene is listed for this step.
5) New starting compound: D-Ribulose 5-phosphate <=> L-3,4-Dihydroxybutan-2-one 4-phosphate. D-Ribulose 5-phosphate <=> L-3,4-Dihydroxybutan-2-one 4-phosphate + Formate (R07281, EC 4.1.99.12). Catalysed by 3,4-dihydroxy 2-butanone 4-phosphate synthase / GTP cyclohydrolase II: AEM42_10940.
6) 5-Amino-6-(1-D-ribitylamino)uracil + L-3,4-Dihydroxybutan-2-one 4-phosphate <=> 6,7-Dimethyl-8-(D-ribityl)lumazine. 5-Amino-6-(1-D-ribitylamino)uracil + L-3,4-Dihydroxybutan-2-one 4-phosphate <=> 6,7-Dimethyl-8-(D-ribityl)lumazine + 2 H2O + Orthophosphate (R04457, EC 2.5.1.78). Catalysed by 6,7-dimethyl-8-ribityllumazine synthase: AEM42_10935.
7) 6,7-Dimethyl-8-(D-ribityl)lumazine <=> Riboflavin. 2 6,7-Dimethyl-8-(D-ribityl)lumazine <=> Riboflavin + 5-Amino-6-(1-D-ribitylamino)uracil (R00066, EC 2.5.1.9). Catalysed by riboflavin synthase: AEM42_10945.
8) Riboflavin <=> FMN. ATP + Riboflavin <=> ADP + FMN (R00549, EC 2.7.1.26). Catalysed by riboflavin kinase / FMN adenylyltransferase: AEM42_03620.
9) FMN <=> FAD. ATP + FMN <=> Diphosphate + FAD (R00161, EC 2.7.7.2). Catalysed by riboflavin kinase / FMN adenylyltransferase: AEM42_03620.

[Reaction sequence 44 (genes listed for only part of it)]
1) UDP-N-acetyl-alpha-D-glucosamine <=> UDP-3-O-(3-hydroxytetradecanoyl)-N-acetylglucosamine. (3R)-3-Hydroxytetradecanoyl-[acyl-carrier protein] + UDP-N-acetyl-alpha-D-glucosamine <=> Acyl-carrier protein + UDP-3-O-(3-hydroxytetradecanoyl)-N-acetylglucosamine (R04567, EC 2.3.1.129). Catalysed by UDP-N-acetylglucosamine acyltransferase: AEM42_12370.
2) UDP-3-O-(3-hydroxytetradecanoyl)-N-acetylglucosamine <=> UDP-3-O-(3-hydroxytetradecanoyl)-D-glucosamine. UDP-3-O-(3-hydroxytetradecanoyl)-N-acetylglucosamine + H2O <=> UDP-3-O-(3-hydroxytetradecanoyl)-D-glucosamine + Acetate (R04587, EC 3.5.1.108). Catalysed by UDP-3-O-[3-hydroxymyristoyl] N-acetylglucosamine deacetylase: AEM42_13965.
3) UDP-3-O-(3-hydroxytetradecanoyl)-D-glucosamine <=> UDP-2,3-bis(3-hydroxytetradecanoyl)glucosamine. UDP-3-O-(3-hydroxytetradecanoyl)-D-glucosamine + (3R)-3-Hydroxytetradecanoyl-[acyl-carrier protein] <=> UDP-2,3-bis(3-hydroxytetradecanoyl)glucosamine + Acyl-carrier protein (R04550, EC 2.3.1.191). Catalysed by UDP-3-O-[3-hydroxymyristoyl] glucosamine N-acyltransferase: AEM42_12380.
4) UDP-2,3-bis(3-hydroxytetradecanoyl)glucosamine <=> Lipid X. UDP-2,3-bis(3-hydroxytetradecanoyl)glucosamine + H2O <=> UMP + Lipid X (R04549, EC 3.6.1.54). Catalysed by UDP-2,3-diacylglucosamine hydrolase: AEM42_06335.
5) UDP-2,3-bis(3-hydroxytetradecanoyl)glucosamine + Lipid X <=> Lipid A disaccharide. Reaction R04606. No gene is listed for this step.
6) Lipid A disaccharide <=> 2,3,2'3'-Tetrakis(3-hydroxytetradecanoyl)-D-glucosaminyl-1,6-beta-D-glucosamine 1,4'-bisphosphate. ATP + Lipid A disaccharide <=> ADP + 2,3,2'3'-Tetrakis(3-hydroxytetradecanoyl)-D-glucosaminyl-1,6-beta-D-glucosamine 1,4'-bisphosphate (R04657, EC 2.7.1.130). Catalysed by tetraacyldisaccharide 4'-kinase: AEM42_05690.
7) 2,3,2'3'-Tetrakis(3-hydroxytetradecanoyl)-D-glucosaminyl-1,6-beta-D-glucosamine 1,4'-bisphosphate <=> 3-Deoxy-D-manno-octulosonyl-lipid IV(A). 2,3,2'3'-Tetrakis(3-hydroxytetradecanoyl)-D-glucosaminyl-1,6-beta-D-glucosamine 1,4'-bisphosphate + CMP-3-deoxy-D-manno-octulosonate <=> 3-Deoxy-D-manno-octulosonyl-lipid IV(A) + CMP (R04658, EC 2.4.99.12). Catalysed by 3-deoxy-D-manno-octulosonic-acid transferase: AEM42_00285.
8) 3-Deoxy-D-manno-octulosonyl-lipid IV(A) <=> KDO2-lipid IVA. 3-Deoxy-D-manno-octulosonyl-lipid IV(A) + CMP-3-deoxy-D-manno-octulosonate <=> KDO2-lipid IVA + CMP (R05074, EC 2.4.99.13). Catalysed by 3-deoxy-D-manno-octulosonic-acid transferase: AEM42_00285.
9) KDO2-lipid IVA <=> Lauroyl-KDO2-lipid IV(A). Dodecanoyl-[acyl-carrier protein] + KDO2-lipid IVA <=> Lauroyl-KDO2-lipid IV(A) + Acyl-carrier protein (R05146, EC 2.3.1.241). Catalysed by Kdo2-lipid IVA lauroyltransferase/acyltransferase: AEM42_13785, AEM42_13790.
10) Lauroyl-KDO2-lipid IV(A) <=> KDO2-lipid A. Reaction R05075. No gene is listed for this step.

[Reaction sequence 45 (genes listed for only part of it)]
1) Oxaloacetate <=> Phosphoenolpyruvate. GTP + Oxaloacetate <=> GDP + Phosphoenolpyruvate + CO2 (R00431, EC 4.1.1.32). Catalysed by phosphoenolpyruvate carboxykinase (GTP): AEM42_05445. Alternatively: ITP + Oxaloacetate <=> IDP + Phosphoenolpyruvate + CO2 (R00726, EC 4.1.1.32). Catalysed by phosphoenolpyruvate carboxykinase (GTP): AEM42_05445.
2) Phosphoenolpyruvate <=> 2-Phospho-D-glycerate. Reaction R00658 (eno), as in step 9 of reaction sequence 8.
3) 2-Phospho-D-glycerate <=> 3-Phospho-D-glycerate. Reaction R01518 (gpmA), as in step 8 of reaction sequence 8.
4) 3-Phospho-D-glycerate <=> 3-Phospho-D-glyceroyl phosphate. Reaction R01512 (AEM42_00120), as in step 7 of reaction sequence 8.
5) 3-Phospho-D-glyceroyl phosphate <=> D-Glyceraldehyde 3-phosphate. Reaction R01061 (gapA), as in step 6 of reaction sequence 8.
6) D-Glyceraldehyde 3-phosphate <=> Glycerone phosphate. Reaction R01015 (AEM42_11885), as in step 5 of reaction sequence 8.
7) Glycerone phosphate + D-Glyceraldehyde 3-phosphate <=> D-Fructose 1,6-bisphosphate. Reaction R01068 (AEM42_00105), as in step 4 of reaction sequence 8.
8) D-Fructose 1,6-bisphosphate <=> D-Fructose 6-phosphate. Reaction R00762. No gene is listed for this step.

[Reaction sequence 46 (genes listed for only part of it)]
1) beta-D-Glucose 6-phosphate <=> D-Glucono-1,5-lactone 6-phosphate. beta-D-Glucose 6-phosphate + NADP+ <=> D-Glucono-1,5-lactone 6-phosphate + NADPH + H+ (R02736, EC 1.1.1.363, 1.1.1.49). Catalysed by glucose-6-phosphate 1-dehydrogenase: AEM42_03040. Alternatively: beta-D-Glucose 6-phosphate + NAD+ <=> D-Glucono-1,5-lactone 6-phosphate + NADH + H+ (R10907, EC 1.1.1.363). Catalysed by glucose-6-phosphate 1-dehydrogenase: AEM42_03040.
2) D-Glucono-1,5-lactone 6-phosphate <=> 6-Phospho-D-gluconate. Reaction R02035. No gene is listed for this step.
3) 6-Phospho-D-gluconate <=> D-Ribulose 5-phosphate. Reaction R01528 or R10221. No gene is listed for this step.
4) D-Ribulose 5-phosphate <=> D-Xylulose 5-phosphate. Reaction R01529 (AEM42_14540), as in step 13 of reaction sequence 42.
5) From the product of step 3: D-Ribulose 5-phosphate <=> D-Ribose 5-phosphate. Reaction R01056 (AEM42_01180), as in step 12 of reaction sequence 42.
6) D-Ribose 5-phosphate + D-Xylulose 5-phosphate <=> Sedoheptulose 7-phosphate + D-Glyceraldehyde 3-phosphate. Reaction R01641 (AEM42_00205, AEM42_00775), as in step 11 of reaction sequence 42.
7) Sedoheptulose 7-phosphate + D-Glyceraldehyde 3-phosphate <=> D-Erythrose 4-phosphate + D-Fructose 6-phosphate. Reaction R08575. No gene is listed for this step.
8) D-Erythrose 4-phosphate + D-Xylulose 5-phosphate <=> D-Fructose 6-phosphate + D-Glyceraldehyde 3-phosphate. Reaction R01067 (AEM42_00205, AEM42_00775), as in step 7 of reaction sequence 42.
9) D-Fructose 6-phosphate <=> alpha-D-Glucose 6-phosphate. Reaction R13199 (AEM42_06905), as in step 2 of reaction sequence 8.
10) alpha-D-Glucose 6-phosphate <=> beta-D-Glucose 6-phosphate (R02739, EC 5.3.1.9). Catalysed by glucose-6-phosphate isomerase: AEM42_06905.

[Reaction sequence 47 (genes listed for only part of it)]
1) D-Glyceraldehyde 3-phosphate + Pyruvate <=> 1-Deoxy-D-xylulose 5-phosphate. Pyruvate + D-Glyceraldehyde 3-phosphate <=> 1-Deoxy-D-xylulose 5-phosphate + CO2 (R05636, EC 2.2.1.7). Catalysed by 1-deoxy-D-xylulose-5-phosphate synthase: AEM42_15395.
2) 1-Deoxy-D-xylulose 5-phosphate <=> 2-C-Methyl-D-erythritol 4-phosphate. 2-C-Methyl-D-erythritol 4-phosphate + NADP+ <=> 1-Deoxy-D-xylulose 5-phosphate + NADPH + H+ (R05688, EC 1.1.1.267). Catalysed by 1-deoxy-D-xylulose-5-phosphate reductoisomerase: AEM42_12400.
3) 2-C-Methyl-D-erythritol 4-phosphate <=> 4-(Cytidine 5'-diphospho)-2-C-methyl-D-erythritol. 2-C-Methyl-D-erythritol 4-phosphate + CTP <=> 4-(Cytidine 5'-diphospho)-2-C-methyl-D-erythritol + Diphosphate (R05633, EC 2.7.7.60). Catalysed by 2-C-methyl-D-erythritol 4-phosphate cytidylyltransferase: AEM42_08235.
4) 4-(Cytidine 5'-diphospho)-2-C-methyl-D-erythritol <=> 2-Phospho-4-(cytidine 5'-diphospho)-2-C-methyl-D-erythritol. 4-(Cytidine 5'-diphospho)-2-C-methyl-D-erythritol + ATP <=> 2-Phospho-4-(cytidine 5'-diphospho)-2-C-methyl-D-erythritol + ADP (R05634, EC 2.7.1.148). Catalysed by 4-diphosphocytidyl-2-C-methyl-D-erythritol kinase: ipk (AEM42_03875).
5) 2-Phospho-4-(cytidine 5'-diphospho)-2-C-methyl-D-erythritol <=> 2-C-Methyl-D-erythritol 2,4-cyclodiphosphate. 2-Phospho-4-(cytidine 5'-diphospho)-2-C-methyl-D-erythritol <=> 2-C-Methyl-D-erythritol 2,4-cyclodiphosphate + CMP (R05637, EC 4.6.1.12). Catalysed by 2-C-methyl-D-erythritol 2,4-cyclodiphosphate synthase: AEM42_08240.
6) 2-C-Methyl-D-erythritol 2,4-cyclodiphosphate <=> 1-Hydroxy-2-methyl-2-butenyl 4-diphosphate. 2-C-Methyl-D-erythritol 2,4-cyclodiphosphate + 2 Reduced ferredoxin <=> 1-Hydroxy-2-methyl-2-butenyl 4-diphosphate + H2O + 2 Oxidized ferredoxin (R08689, EC 1.17.7.1). Catalysed by (E)-4-hydroxy-3-methylbut-2-enyl-diphosphate synthase: ispG (AEM42_06825). Alternatively: 1-Hydroxy-2-methyl-2-butenyl 4-diphosphate + H2O + Oxidized flavodoxin <=> 2-C-Methyl-D-erythritol 2,4-cyclodiphosphate + Reduced flavodoxin (R10859, EC 1.17.7.3). Catalysed by (E)-4-hydroxy-3-methylbut-2-enyl-diphosphate synthase: ispG.
7) 1-Hydroxy-2-methyl-2-butenyl 4-diphosphate <=> Isopentenyl diphosphate. 1-Hydroxy-2-methyl-2-butenyl 4-diphosphate + 2 Reduced ferredoxin + 2 H+ <=> Isopentenyl diphosphate + 2 Oxidized ferredoxin + H2O (R05884, EC 1.17.7.4). Catalysed by 4-hydroxy-3-methylbut-2-en-1-yl diphosphate reductase: ispH (AEM42_03640).
8) Isopentenyl diphosphate <=> Dimethylallyl diphosphate. Reaction R01123. No gene is listed for this step.

[Reaction sequence 48 (genes listed for only part of it)]
1) Glycine <=> L-Serine. Reaction R00945 (glyA), as in step 1 of reaction sequence 27.
2) L-Serine <=> Hydroxypyruvate. L-Serine + Glyoxylate <=> Hydroxypyruvate + Glycine (R00588, EC 2.6.1.45). Catalysed by alanine-glyoxylate transaminase / serine-glyoxylate transaminase / serine-pyruvate transaminase: AEM42_08580.
3) Hydroxypyruvate <=> D-Glycerate. D-Glycerate + NAD+ <=> Hydroxypyruvate + NADH + H+ (R01388, EC 1.1.1.81). Catalysed by glyoxylate/hydroxypyruvate/2-ketogluconate reductase: AEM42_04140; glyoxylate/hydroxypyruvate reductase: AEM42_13490.
4) D-Glycerate <=> 2-Phospho-D-glycerate. D-Glycerate + ATP <=> 2-Phospho-D-glycerate + ADP (R08572, EC 2.7.1.165). Catalysed by glycerate 2-kinase: AEM42_14950.
5) 2-Phospho-D-glycerate <=> Phosphoenolpyruvate. Reaction R00658 (eno), as in step 9 of reaction sequence 8.
6) Phosphoenolpyruvate <=> Oxaloacetate. Reaction R00345. No gene is listed for this step.
7) Oxaloacetate <=> (S)-Malate. Reaction R00342 (AEM42_06000), as in step 10 of reaction sequence 4.
8) (S)-Malate <=> L-Malyl-CoA. Reaction R01256. No gene is listed for this step.
9) L-Malyl-CoA <=> Glyoxylate. Reaction R00473. No gene is listed for this step.

Name of this pathway: Metabolic pathways - Betaproteobacteria bacterium UKL13-2
KEGG pathway beb01100
